# Cardiolipin Biosynthesis CL(15:0/16:1(11Z)/18:1(9Z)/23:1(11Z)) (SMP0010917, PW011775)

Organism: Saccharomyces cerevisiae
Category: Metabolic

## Description
The biosynthesis of cardiolipin (CL) begins in the endoplasmic reticulum. Glycerone phosphate interacts with an NADPH resulting in the release of NADP and glycerol 3-phosphate. Glycerol 3-phosphate reacts with glycerol-3-phosphate O-acyltransferase resulting in the release of 1-acyl-sn-glycerol 3-phosphate (lysophosphatidic acid or LysoPA). The resulting compound reacts with an acyl-CoA via lysophosphatidate acyltransferase, resulting in the release of a phosphatidic acid (PA or 1,2-diacyl-sn-glycerol 3-phosphate). Phosphatidic acid is transported to the mitochondrial outer membrane. Once in, it gets transported into the mitochondrial inner membrane. The phosphatidic acid reacts with cytidine triphosphate through a phosphatidate cytidyltransferase resulting in the release of a CDP-diacylglycerol (CDP-DG). The resulting compound reacts with a glycerol 3-phosphate through a CDP-diacylglycerol-glycerol-3-phosphate 3-phosphatidyltransferase resulting in the release of cytidine monophosphate and phosphatidylglycerophosphate (PGP). PGP reacts with phosphatidylglycerophosphatase GEP4 resulting in the release of phosphatidylglycerol (PG). PG reacts with a CDP-DG through a cardiolipin synthase resulting in the release of CL and cytidine monophosphate. Cardiolipin remodelling begins with the removal of an acyl chain to form 1-monolysocardiolipin (1-MLCL) via the lipase Cld1p. This is followed by the enzyme Taz1p transferring an acyl chain from a phospholipid (e.g. phosphatidylcholine) to reform cardiolipin.

## Reactions
1. Hydrogen Ion + Glycerone phosphate + NADPH => NADP + Glycerol 3-phosphate
2. (2E)-Hexadecenoyl-CoA + Glycerol 3-phosphate => Coenzyme A + 1-palmitoylglycerol 3-phosphate; catalyst: Glycerol-3-phosphate O-acyltransferase (GPT2, SCT1)
3. Palmityl-CoA + 1-palmitoylglycerol 3-phosphate => Coenzyme A + PA(15:0/16:1(11Z)); catalyst: oleoyl-CoA: lysophosphatidate acyltransferase (LOA1, ALE1, TGL4, SLC1, TGL5)
4. Transport: PA(15:0/16:1(11Z)) [Endoplasmic Reticulum] => PA(15:0/16:1(11Z)) [Mitochondrial Outer Membrane]; transporter: ERMES COMPLEX (MMM1, MDM12, MDM10, MDM34)
5. Transport: PA(15:0/16:1(11Z)) [Mitochondrial Outer Membrane] => PA(15:0/16:1(11Z)) [Inner Membrane]; transporter: Ups1/Mdm35p heterodimer (UPS1, MDM35)
6. Cytidine triphosphate + Hydrogen Ion + PA(15:0/16:1(11Z)) => CDP-DG(15:0/16:1(11Z)) + Pyrophosphate; catalyst: Phosphatidate cytidylyltransferase (CDS1, TAM41); EC 2.7.7.41
7. CDP-DG(15:0/16:1(11Z)) + Glycerol 3-phosphate => Cytidine monophosphate + PGP(15:0/16:1(11Z)) + Hydrogen Ion; catalyst: CDP-diacylglycerol--glycerol-3-phosphate 3-phosphatidyltransferase (PGS1); EC 2.7.8.5
8. PGP(15:0/16:1(11Z)) + Water => PG(15:0/16:1(11Z)) + Phosphate; catalyst: Phosphatidylglycerophosphatase GEP4, mitochondrial (GEP4); EC 3.1.3.27
9. PG(15:0/16:1(11Z)) + CDP-DG(18:1(9Z)/23:1(11Z)) => Cytidine monophosphate + Hydrogen Ion + CL(15:0/16:1(11Z)/18:1(9Z)/23:1(11Z)); catalyst: Cardiolipin synthase (CMP-forming) (CRD1); EC 2.7.8.41
10. CL(15:0/16:1(11Z)/18:1(9Z)/23:1(11Z)) => CL(15:0/16:1(11Z)/18:1(9Z)/23:1(11Z)) (the change is not specified)
11. CL(15:0/16:1(11Z)/18:1(9Z)/23:1(11Z)) => 1-MLCL(0:0/16:0/16:0/16:0); catalyst: lipase Cldp1 (CENPK1137D_3078)
12. 1-MLCL(0:0/16:0/16:0/16:0) => 2-MLCL(16:0/16:0/16:0/0:0)
13. 2-MLCL(16:0/16:0/16:0/0:0) => 2-MLCL(16:0/16:0/16:0/0:0) (the change is not specified)
14. 2-MLCL(16:0/16:0/16:0/0:0) => CL(15:0/16:1(11Z)/18:1(9Z)/23:1(11Z)); catalyst: transacylase Taz1p (CENPK1137D_1833)

## Proteins
Glycerol-3-phosphate O-acyltransferase 2 (GPT2, P36148); Glycerol-3-phosphate O-acyltransferase 1 (SCT1, P32784); acyl-CoA:lyso-phospholipid acyltransferase (ALE1, Q08548); Probable 1-acyl-sn-glycerol-3-phosphate acyltransferase (SLC1, P33333); Lipase 4 (TGL4, P36165); Lysophosphatidic acid:oleoyl-CoA acyltransferase 1 (LOA1, Q06508); Lipase 5 (TGL5, Q12043); CDP-diacylglycerol--glycerol-3-phosphate 3-phosphatidyltransferase (PGS1, P25578); Phosphatidate cytidylyltransferase, mitochondrial (TAM41, P53230); Phosphatidylglycerophosphatase GEP4, mitochondrial (GEP4, P38812); Protein UPS1, mitochondrial (UPS1, Q05776); Mitochondrial distribution and morphology protein 34 (MDM34, P53083); Phosphatidate cytidylyltransferase (CDS1, P38221); Mitochondrial distribution and morphology protein 35 (MDM35, O60200); Maintenance of mitochondrial morphology protein 1 (MMM1, P41800); Mitochondrial distribution and morphology protein 10 (MDM10, P18409); Mitochondrial distribution and morphology protein 12 (MDM12, Q92328); Cardiolipin synthase (CMP-forming) (CRD1, Q07560); lipase Cldp1 (CENPK1137D_3078, N1P9W4); transacylase Taz1p (CENPK1137D_1833, N1NWI7)

## Metabolites
(2E)-Hexadecenoyl-CoA; 1-MLCL(0:0/16:0/16:0/16:0); 1-palmitoylglycerol 3-phosphate; 2-MLCL(16:0/16:0/16:0/0:0); CDP-DG(15:0/16:1(11Z)); CDP-DG(18:1(9Z)/23:1(11Z)); CL(15:0/16:1(11Z)/18:1(9Z)/23:1(11Z)); Coenzyme A; Cytidine monophosphate; Cytidine triphosphate; Glycerol 3-phosphate; Glycerone phosphate; Hydrogen Ion; NADP; NADPH; PA(15:0/16:1(11Z)); PG(15:0/16:1(11Z)); PGP(15:0/16:1(11Z)); Palmityl-CoA; Phosphate; Pyrophosphate; Water